Fructose and mannose metabolism in Dorea nov ERR2230118
Subsystem of AGORA2 Dorea nov ERR2230118, a genome-scale metabolic model of Dorea nov ERR2230118, version 2.01. It holds 5 reactions and 6 genes.

reaction | equation | compartment | EC | gene rule | PMID
D-Fructose 1-Phosphate D-Glyceraldehyde-3-Phosphate-Lyase | D-Fructose 1-phosphate <-> Dihydroxyacetone phosphate + D-Glyceraldehyde | cytosol | 4.1.2.13 | ERR2230118.contigs.RAST.CDS.2151 or ERR2230118.contigs.RAST.CDS.1169 | -
Hexokinase (D-Fructose:ATP) | ATP + D-Fructose -> ADP + D-Fructose 6-phosphate + H+ | cytosol | 2.7.1.1, 2.7.1.4 | ERR2230118.contigs.RAST.CDS.1953 | -
D-Fructose-6-phosphate D-erythrose-4-phosphate-lyase | D-Fructose 6-phosphate + phosphate -> Acetyl phosphate + D-Erythrose 4-phosphate + H2O | cytosol | 4.1.2.22 | ERR2230118.contigs.RAST.CDS.307 | -
Alpha-galactosidase (EC 3.2.1.22) | H2O + mannotriose (beta-1,4) <-> D-Galactose + Melibiose | cytosol | 3.2.1.22 | ERR2230118.contigs.RAST.CDS.2437 | -
Phosphomannomutase | D-Mannose 1-phosphate <-> D-Mannose 6-phosphate | cytosol | 5.4.2.8 | ERR2230118.contigs.RAST.CDS.1176 | -